Methionine and cysteine metabolism in Clostridiaceae nov ERR2221330
Subsystem of AGORA2 Clostridiaceae nov ERR2221330, a genome-scale metabolic model of Clostridiaceae nov ERR2221330, version 2.01. It holds 10 reactions and 14 genes.

1. Adenosylhomocysteinase, EC 3.3.1.1
   S-Adenosyl-L-homocysteine + H2O ⇌ Adenosine + L-homocysteine  (cytosol)
   Genes: ERR2221330.contigs.RAST.CDS.2951 or ERR2221330.contigs.RAST.CDS.3344
   MetaNetX MNXR578

2. S-adenosylhomocysteine nucleosidase reversible, EC 3.2.2.9
   S-Adenosyl-L-homocysteine + H2O ⇌ Adenine + S-Ribosyl-L-homocysteine  (cytosol)
   Genes: (ERR2221330.contigs.RAST.CDS.1508 or ERR2221330.contigs.RAST.CDS.2528 or ERR2221330.contigs.RAST.CDS.2453) and (ERR2221330.contigs.RAST.CDS.1508 or ERR2221330.contigs.RAST.CDS.2453 or ERR2221330.contigs.RAST.CDS.2528)
   MetaNetX MNXR579

3. cystathionine b-lyase, EC 4.4.1.8
   L-cystathionine + H2O → L-homocysteine + Ammonium + Pyruvate  (cytosol)
   Genes: ERR2221330.contigs.RAST.CDS.2580 or ERR2221330.contigs.RAST.CDS.3828
   MetaNetX MNXR93712

4. L-methionine-S-oxide reductase, reversible, EC 1.8.4.13, 1.8.4.14
   L-Methionine Sulfoxide + Reduced thioredoxin ⇌ H2O + L-methionine + Oxidized thioredoxin  (cytosol)
   Genes: ERR2221330.contigs.RAST.CDS.2950
   MetaNetX MNXR83306

5. Methionine Adenosyltransferase, EC 2.5.1.6
   ATP + H2O + L-methionine → S-Adenosyl-L-methionine + phosphate + Diphosphate  (cytosol)
   Genes: ERR2221330.contigs.RAST.CDS.4059
   Rhea 21083; KEGG R00177; MetaNetX MNXR101407

6. cysteine synthase (Thiosulfate), EC 2.5.1.47
   O-Acetyl-L-serine + Reduced thioredoxin + thiosulfate(2-) ⇌ Acetate + L-cysteine + H+ + Sulfite + Oxidized thioredoxin  (cytosol)
   Genes: ERR2221330.contigs.RAST.CDS.3048 or ERR2221330.contigs.RAST.CDS.2946
   MetaNetX MNXR82091

7. Cysteine Desulfhydrase, EC 4.4.1.1
   L-cysteine + H2O → Hydrogen sulfide + Ammonium + Pyruvate  (cytosol)
   Genes: ERR2221330.contigs.RAST.CDS.3828 or ERR2221330.contigs.RAST.CDS.2580
   MetaNetX MNXR82085

8. cysteine synthase, EC 2.5.1.47
   O-Acetyl-L-serine + Hydrogen sulfide → Acetate + L-cysteine + H+  (cytosol)
   Genes: ERR2221330.contigs.RAST.CDS.3048 or ERR2221330.contigs.RAST.CDS.2946
   MetaNetX MNXR30965

9. Serine acetyltransferase (EC 2.3.1.30)
   Acetyl-CoA + L-serine → O-Acetyl-L-serine + CoA  (cytosol)
   Genes: ERR2221330.contigs.RAST.CDS.2947
   MetaNetX MNXR4808

10. L-Serine Ammonia-Lyase Ec:4.3.1.17
   L-serine → Ammonium + Pyruvate  (cytosol)
   Genes: ERR2221330.contigs.RAST.CDS.2053 and ERR2221330.contigs.RAST.CDS.2052
   MetaNetX MNXR84190

Genes: ERR2221330.contigs.RAST.CDS.2951, ERR2221330.contigs.RAST.CDS.3344, ERR2221330.contigs.RAST.CDS.1508, ERR2221330.contigs.RAST.CDS.2528, ERR2221330.contigs.RAST.CDS.2453, ERR2221330.contigs.RAST.CDS.3828, ERR2221330.contigs.RAST.CDS.2580, ERR2221330.contigs.RAST.CDS.3048, ERR2221330.contigs.RAST.CDS.2946, ERR2221330.contigs.RAST.CDS.4059, ERR2221330.contigs.RAST.CDS.2950, ERR2221330.contigs.RAST.CDS.2947, ERR2221330.contigs.RAST.CDS.2053, ERR2221330.contigs.RAST.CDS.2052